Starch and sucrose metabolism in Streptococcus dysgalactiae subsp. equisimilis AC-2713
Subsystem of Path2Models BMID000000142589, a genome-scale metabolic model of Streptococcus dysgalactiae subsp. equisimilis AC-2713. It holds 20 reactions and 21 genes.
The model assigns no subsystems; reactions are grouped by the KEGG pathway of their KEGG reaction, so a group may be only a fragment of its pathway. Arrows are two-way because the pipeline did not curate directions.

reaction | equation | compartment | EC | gene rule | PMID
MNXR35757_i: alpha-D-Glucose 6-phosphate ketol-isomerase | beta-D-fructofuranose 6-phosphate(2-) ⇌ alpha-D-glucose 6-phosphate(2-) | intracellular | 5.3.1.9 | SDSE_2081 | -
MNXR34277_i: alpha-D-Glucose 1-phosphate 1,6-phosphomutase | alpha-D-glucose 6-phosphate(2-) ⇌ alpha-D-glucose 1-phosphate(2-) | intracellular | 5.4.2.10, 5.4.2.2, 5.4.2.5, 5.4.2.6, 5.4.2.8 | SDSE_1075 | -
MNXR37123_i: UTP:alpha-D-glucose-1-phosphate uridylyltransferase | H(+) + diphosphate(3-) + UDP-D-glucose(2-) ⇌ H(+) + UTP (3-) + alpha-D-glucose 1-phosphate(2-) | intracellular | 2.7.7.9 | SDSE_2071 | -
MNXR33815_i: ATP:alpha-D-glucose-1-phosphate adenylyltransferase | H(+) + ATP + alpha-D-glucose 1-phosphate(2-) ⇌ diphosphate(3-) + ADP-D-glucose | intracellular | 2.7.7.27 | SDSE_0761 or SDSE_0762 | -
MNXR59368_i: ADP-glucose:1,4-alpha-D-glucan 4-alpha-D-glucosyltransferase | linear maltodextrin + ADP ⇌ ADP-D-glucose + linear maltodextrin | intracellular | 2.4.1.21 | SDSE_0763 | -
MNXR59322_i: 1,4-alpha-D-Glucan:1,4-alpha-D-glucan 6-alpha-D-(1,4-alpha-D-glucano)-transferase | linear maltodextrin ⇌ starch | intracellular | 2.4.1.18 | SDSE_0760 | -
MNXR14946_i: 1,4-alpha-D-Glucan glucanohydrolase | starch ⇌ starch + H2O | intracellular | 3.2.1.1 | SDSE_0337 or SDSE_0338 or SDSE_0576 | -
MNXR59323_i: 1,4-alpha-D-Glucan:orthophosphate alpha-D-glucosyltransferase | linear maltodextrin + alpha-D-glucose 1-phosphate(2-) ⇌ starch + phosphate | intracellular | 2.4.1.1 | SDSE_1274 | -
MNXR59801_i: 1,4-alpha-D-Glucan:1,4-alpha-D-glucan 4-alpha-D-glycosyltransferase | maltose ⇌ D-glucopyranose + linear maltodextrin | intracellular | 2.4.1.25 | SDSE_1275 or SDSE_1984 | -
MNXR55962_i: alpha,alpha-Trehalose-6-phosphate phosphoglucohydrolase | H2O + alpha,alpha-trehalose 6-phosphate(2-) ⇌ D-glucopyranose + beta-D-glucose 6-phosphate(2-) | intracellular | 3.2.1.122, 3.2.1.93 | SDSE_2168 | -
MNXR14890_i: ATP:alpha-D-glucose 6-phosphotransferase | H(+) + alpha-D-glucose 6-phosphate(2-) + ADP ⇌ ATP + alpha-D-glucose | intracellular | 2.7.1.1, 2.7.1.2 | SDSE_1625 | -
MNXR11052_i: sucrose alpha-glucohydrolase | sucrose + H2O ⇌ beta-D-fructofuranose + alpha-D-glucose | intracellular | 3.2.1.20, 3.2.1.21, 3.2.1.22, 3.2.1.26, 3.2.1.48 | SDSE_1984 or SDSE_1953 | -
MNXR14508_i: maltose glucohydrolase | maltose + H2O ⇌ 2 alpha-D-glucose | intracellular | 3.2.1.20 | SDSE_1984 or SDSE_1275 | -
MNXR14892_i: alpha-D-Glucose 6-phosphate phosphohydrolase | H2O + alpha-D-glucose 6-phosphate(2-) ⇌ phosphate + alpha-D-glucose | intracellular | 3.1.3.9 | SDSE_1625 | -
MNXR35952_i: ATP:D-fructose 6-phosphotransferase | H(+) + ADP + beta-D-fructofuranose 6-phosphate(2-) ⇌ beta-D-fructofuranose + ATP | intracellular | 2.7.1.1, 2.7.1.4 | SDSE_1951 | -
MNXR57585_i: Sucrose 6-phosphate fructohydrolase | H2O + Sucrose 6-phosphate ⇌ beta-D-fructofuranose + alpha-D-glucose 6-phosphate(2-) | intracellular | 3.2.1.26, 3.2.1.- | SDSE_1953 | -
MNXR59258_i: beta-D-glucuronoside glucuronosohydrolase | acceptor beta-D-glucuronoside + H2O ⇌ D-glucopyranuronate + a primary alcohol | intracellular | 3.2.1.31 | SDSE_1445 | -
MNXR59190_i: protein-Npi-phospho-L-histidine:sugar phosphotransferase | 2 H(+) + Sucrose 6-phosphate + Protein histidine ⇌ sucrose + Protein N(pi)-phospho-L-histidine | intracellular | 2.7.1.69 | SDSE_1952 | -
MNXR15148_i: R02780 | 2 H(+) + alpha,alpha-trehalose 6-phosphate(2-) + Protein histidine ⇌ alpha,alpha-trehalose + Protein N(pi)-phospho-L-histidine | intracellular | 2.7.1.69 | SDSE_0228 or SDSE_2169 | -
MNXR15560_i: Protein-N(pai)-phosphohistidine:sugar N(pai)-phosphotransferase | 2 H(+) + maltose 6'-phosphate(2-) + Protein histidine ⇌ maltose + Protein N(pi)-phospho-L-histidine | intracellular | 2.7.1.69 | SDSE_0228 | -